# Naphthalene degradation - Pseudomonas sp. UW4
KEGG pathway ppuu00626
Organism: Pseudomonas sp. UW4 (Prokaryotes > Bacteria > other Gammaproteobacteria > Pseudomonas)
Projected from a reference pathway through KEGG orthologs, so not all of it need apply to this organism.
Class: Metabolism > Xenobiotics biodegradation and metabolism

Reactions:
  1-Hydroxymethylnaphthalene => 1-Naphthaldehyde. 1-Hydroxymethylnaphthalene + NAD+ <=> 1-Naphthaldehyde + NADH + H+ (R06917, EC 1.1.1.1). Catalysed by S-(hydroxymethyl)glutathione dehydrogenase / alcohol dehydrogenase: PputUW4_02083, PputUW4_01112.
  (2-Naphthyl)methanol => 2-Naphthaldehyde. (2-Naphthyl)methanol + NAD+ <=> 2-Naphthaldehyde + NADH + H+ (R06927, EC 1.1.1.1). Catalysed by S-(hydroxymethyl)glutathione dehydrogenase / alcohol dehydrogenase: PputUW4_02083, PputUW4_01112.
